Metabolic pathways - Streptomyces globosus (part 2 of 9)
KEGG pathway sgz01100
Organism: Streptomyces globosus (Prokaryotes > Bacteria > Actinomycetota > Streptomyces)
Derived from the reference map by orthology, which does not show that the pathway is active here.

[Cobalamin biosynthesis, cobyrinate a,c-diamide => cobalamin (module M00122, complete in this genome)]
Step 3: Adenosyl cobyrinate hexaamide <=> Adenosyl cobinamide. ATP + Adenosyl cobyrinate hexaamide + (R)-1-Aminopropan-2-ol <=> ADP + Orthophosphate + Adenosyl cobinamide (R07302, EC 6.3.1.10). Catalysed by adenosylcobinamide-phosphate synthase: C0216_22520.
Step 4: Adenosyl cobinamide <=> Adenosyl cobinamide phosphate. Adenosyl cobinamide + ATP <=> Adenosyl cobinamide phosphate + ADP (R05221, EC 2.7.1.156). Catalysed by adenosylcobinamide kinase / adenosylcobinamide-phosphate guanylyltransferase: C0216_23885. Alternatively: Adenosyl cobinamide + GTP <=> Adenosyl cobinamide phosphate + GDP (R06558, EC 2.7.1.156). Catalysed by adenosylcobinamide kinase / adenosylcobinamide-phosphate guanylyltransferase: C0216_23885.
* Alternative to steps 3-4: Adenosyl cobyrinate hexaamide <=> Adenosyl cobinamide phosphate. Adenosyl cobyrinate hexaamide + D-1-Aminopropan-2-ol O-phosphate + ATP <=> Adenosyl cobinamide phosphate + ADP + Orthophosphate (R06529, EC 6.3.1.10). Catalysed by adenosylcobinamide-phosphate synthase: C0216_22520.
Step 5: Adenosyl cobinamide phosphate <=> Adenosine-GDP-cobinamide. Adenosyl cobinamide phosphate + GTP <=> Adenosine-GDP-cobinamide + Diphosphate (R05222, EC 2.7.7.62). Catalysed by adenosylcobinamide kinase / adenosylcobinamide-phosphate guanylyltransferase: C0216_23885.
Step 6: New starting compound: Dimethylbenzimidazole <=> N1-(5-Phospho-alpha-D-ribosyl)-5,6-dimethylbenzimidazole. Nicotinate D-ribonucleotide + Dimethylbenzimidazole <=> Nicotinate + N1-(5-Phospho-alpha-D-ribosyl)-5,6-dimethylbenzimidazole + H+ (R04148, EC 2.4.2.21). Catalysed by nicotinate-nucleotide--dimethylbenzimidazole phosphoribosyltransferase: C0216_21195, cobT (C0216_23890).
Step 7: N1-(5-Phospho-alpha-D-ribosyl)-5,6-dimethylbenzimidazole <=> alpha-Ribazole. N1-(5-Phospho-alpha-D-ribosyl)-5,6-dimethylbenzimidazole + H2O <=> alpha-Ribazole + Orthophosphate (R04594, EC 3.1.3.73). Catalysed by alpha-ribazole phosphatase: C0216_16175; ribonuclease H / adenosylcobalamin/alpha-ribazole phosphatase: C0216_24480.
Step 8: Adenosine-GDP-cobinamide + alpha-Ribazole <=> Cobamide coenzyme. Cobamide coenzyme + GMP <=> Adenosine-GDP-cobinamide + alpha-Ribazole (R05223, EC 2.7.8.26). Catalysed by adenosylcobinamide-GDP ribazoletransferase: C0216_23850.

[Gluconeogenesis, oxaloacetate => fructose-6P (module M00003, complete in this genome)]
Step 1: Oxaloacetate <=> Phosphoenolpyruvate. GTP + Oxaloacetate <=> GDP + Phosphoenolpyruvate + CO2 (R00431, EC 4.1.1.32). Catalysed by phosphoenolpyruvate carboxykinase (GTP): C0216_03995. Alternatively: ITP + Oxaloacetate <=> IDP + Phosphoenolpyruvate + CO2 (R00726, EC 4.1.1.32). Catalysed by phosphoenolpyruvate carboxykinase (GTP): C0216_03995.
Step 2: Phosphoenolpyruvate <=> 2-Phospho-D-glycerate. Reaction R00658 (C0216_27345), as in step 9 of module M00001.
Step 3: 2-Phospho-D-glycerate <=> 3-Phospho-D-glycerate. Reaction R01518 (C0216_29030), as in step 8 of module M00001.
Step 4: 3-Phospho-D-glycerate <=> 3-Phospho-D-glyceroyl phosphate. Reaction R01512 (pgk), as in step 7 of module M00001.
Step 5: 3-Phospho-D-glyceroyl phosphate <=> D-Glyceraldehyde 3-phosphate. Reaction R01061 (gap, C0216_19495), as in step 6 of module M00001.
Step 6: D-Glyceraldehyde 3-phosphate <=> Glycerone phosphate. Reaction R01015 (C0216_22770), as in step 5 of module M00001.
Step 7: Glycerone phosphate + D-Glyceraldehyde 3-phosphate <=> D-Fructose 1,6-bisphosphate. Reaction R01068 (C0216_01225, C0216_18645), as in step 4 of module M00001.
Step 8: D-Fructose 1,6-bisphosphate <=> D-Fructose 6-phosphate. D-Fructose 1,6-bisphosphate + H2O <=> D-Fructose 6-phosphate + Orthophosphate (R00762, EC 3.1.3.11). Catalysed by fructose-1,6-bisphosphatase II: glpX (C0216_04335).

[C5 isoprenoid biosynthesis, non-mevalonate pathway (module M00096, complete in this genome)]
Step 1: D-Glyceraldehyde 3-phosphate + Pyruvate <=> 1-Deoxy-D-xylulose 5-phosphate. Pyruvate + D-Glyceraldehyde 3-phosphate <=> 1-Deoxy-D-xylulose 5-phosphate + CO2 (R05636, EC 2.2.1.7). Catalysed by 1-deoxy-D-xylulose-5-phosphate synthase: dxs (C0216_08890).
Step 2: 1-Deoxy-D-xylulose 5-phosphate <=> 2-C-Methyl-D-erythritol 4-phosphate. 2-C-Methyl-D-erythritol 4-phosphate + NADP+ <=> 1-Deoxy-D-xylulose 5-phosphate + NADPH + H+ (R05688, EC 1.1.1.267). Catalysed by 1-deoxy-D-xylulose-5-phosphate reductoisomerase: C0216_07050.
Step 3: 2-C-Methyl-D-erythritol 4-phosphate <=> 4-(Cytidine 5'-diphospho)-2-C-methyl-D-erythritol. 2-C-Methyl-D-erythritol 4-phosphate + CTP <=> 4-(Cytidine 5'-diphospho)-2-C-methyl-D-erythritol + Diphosphate (R05633, EC 2.7.7.60). Catalysed by 2-C-methyl-D-erythritol 4-phosphate cytidylyltransferase: C0216_28965.
Step 4: 4-(Cytidine 5'-diphospho)-2-C-methyl-D-erythritol <=> 2-Phospho-4-(cytidine 5'-diphospho)-2-C-methyl-D-erythritol. 4-(Cytidine 5'-diphospho)-2-C-methyl-D-erythritol + ATP <=> 2-Phospho-4-(cytidine 5'-diphospho)-2-C-methyl-D-erythritol + ADP (R05634, EC 2.7.1.148). Catalysed by 4-diphosphocytidyl-2-C-methyl-D-erythritol kinase: C0216_27530.
Step 5: 2-Phospho-4-(cytidine 5'-diphospho)-2-C-methyl-D-erythritol <=> 2-C-Methyl-D-erythritol 2,4-cyclodiphosphate. 2-Phospho-4-(cytidine 5'-diphospho)-2-C-methyl-D-erythritol <=> 2-C-Methyl-D-erythritol 2,4-cyclodiphosphate + CMP (R05637, EC 4.6.1.12). Catalysed by 2-C-methyl-D-erythritol 2,4-cyclodiphosphate synthase: C0216_28960.
Step 6: 2-C-Methyl-D-erythritol 2,4-cyclodiphosphate <=> 1-Hydroxy-2-methyl-2-butenyl 4-diphosphate. 2-C-Methyl-D-erythritol 2,4-cyclodiphosphate + 2 Reduced ferredoxin <=> 1-Hydroxy-2-methyl-2-butenyl 4-diphosphate + H2O + 2 Oxidized ferredoxin (R08689, EC 1.17.7.1). Catalysed by (E)-4-hydroxy-3-methylbut-2-enyl-diphosphate synthase: C0216_07060. Alternatively: 1-Hydroxy-2-methyl-2-butenyl 4-diphosphate + H2O + Oxidized flavodoxin <=> 2-C-Methyl-D-erythritol 2,4-cyclodiphosphate + Reduced flavodoxin (R10859, EC 1.17.7.3). Catalysed by (E)-4-hydroxy-3-methylbut-2-enyl-diphosphate synthase: C0216_07060.
Step 7: 1-Hydroxy-2-methyl-2-butenyl 4-diphosphate <=> Isopentenyl diphosphate. 1-Hydroxy-2-methyl-2-butenyl 4-diphosphate + 2 Reduced ferredoxin + 2 H+ <=> Isopentenyl diphosphate + 2 Oxidized ferredoxin + H2O (R05884, EC 1.17.7.4). Catalysed by 4-hydroxy-3-methylbut-2-en-1-yl diphosphate reductase: C0216_04360.
Step 8: Isopentenyl diphosphate <=> Dimethylallyl diphosphate (R01123, EC 5.3.3.2). Catalysed by isopentenyl-diphosphate Delta-isomerase: C0216_10680.

[Type II polyketide backbone biosynthesis, acyl-CoA + malonyl-CoA => polyketide (module M00778, complete in this genome)]
Step 1: Malonyl-CoA <=> 3,5,7,9,11,13,15-Heptaoxo-hexadecanoyl-[acp]. 8 Malonyl-CoA + Acyl-carrier protein <=> 3,5,7,9,11,13,15-Heptaoxo-hexadecanoyl-[acp] + 8 CO2 + 8 CoA (R09258, EC 2.3.1.-). Catalysed by minimal PKS ketosynthase (KS/KS alpha): C0216_31850; minimal PKS chain-length factor (CLF/KS beta): C0216_31855; minimal PKS acyl carrier protein: C0216_31860.
Step 2: 3,5,7,9,11,13,15-Heptaoxo-hexadecanoyl-[acp] <=> 7,9,12-Octaketide intermediate 1 (R09259). Catalysed by minimal PKS ketosynthase (KS/KS alpha): C0216_31850; minimal PKS chain-length factor (CLF/KS beta): C0216_31855; minimal PKS acyl carrier protein: C0216_31860.
Step 3: 7,9,12-Octaketide intermediate 1 <=> 7,9,12-Octaketide intermediate 2. 7,9,12-Octaketide intermediate 1 + NADPH + H+ <=> 7,9,12-Octaketide intermediate 2 + NADP+ (R09262, EC 1.1.1.-). Catalysed by ketoreductase: C0216_31880.
Step 4: 7,9,12-Octaketide intermediate 2 <=> 7,9,12-Octaketide intermediate 3. 7,9,12-Octaketide intermediate 2 <=> 7,9,12-Octaketide intermediate 3 + 2 H2O (R09265, EC 4.2.1.-). Catalysed by aromatase: C0216_31885, C0216_31890.
Step 5: 7,9,12-Octaketide intermediate 3 <=> Octaketide bicyclic intermediate. 7,9,12-Octaketide intermediate 3 <=> Octaketide bicyclic intermediate + H2O (R09305, EC 4.-.-.-). Catalysed by cyclase: C0216_21835, C0216_32045.
Step 6: From the substrate of step 1: Malonamoyl-[acyl-carrier protein] + Malonyl-CoA <=> 18-Carbamoyl-3,5,7,9,11,13,15,17-octaoxooctadecanoyl-[acp]. Malonamoyl-[acyl-carrier protein] + 8 Malonyl-CoA <=> 18-Carbamoyl-3,5,7,9,11,13,15,17-octaoxooctadecanoyl-[acp] + 8 CO2 + 8 CoA (R11516, EC 2.3.1.260). Catalysed by minimal PKS ketosynthase (KS/KS alpha): C0216_31850; minimal PKS chain-length factor (CLF/KS beta): C0216_31855; minimal PKS acyl carrier protein: C0216_31860.
Step 7: 18-Carbamoyl-3,5,7,9,11,13,15,17-octaoxooctadecanoyl-[acp] <=> C-9 Reduced nonaketamide. 18-Carbamoyl-3,5,7,9,11,13,15,17-octaoxooctadecanoyl-[acp] + NADPH + H+ <=> C-9 Reduced nonaketamide + NADP+ (R06642, EC 1.1.1.-). Catalysed by ketoreductase: C0216_31880.
Step 8: C-9 Reduced nonaketamide <=> Nonaketamide monocyclic intermediate. Reaction R09187. No gene is listed for this step.
Step 9: Nonaketamide monocyclic intermediate <=> Nonaketamide tricyclic intermediate. Reaction R09188. No gene is listed for this step.
Step 10: From the substrate of step 6: Malonyl-CoA <=> 3,5,7,9,11,13,15,17,19-Nonaoxo-eicosanoyl-[acp]. 10 Malonyl-CoA + Acyl-carrier protein <=> 3,5,7,9,11,13,15,17,19-Nonaoxo-eicosanoyl-[acp] + 10 CO2 + 10 CoA (R06643, EC 2.3.1.235, 2.3.1.-). Catalysed by minimal PKS ketosynthase (KS/KS alpha): C0216_31850; minimal PKS chain-length factor (CLF/KS beta): C0216_31855; minimal PKS acyl carrier protein: C0216_31860.
Step 11: 3,5,7,9,11,13,15,17,19-Nonaoxo-eicosanoyl-[acp] <=> 7,9,12-Decaketide intermediate 1. Reaction R09260. No gene is listed for this step.
Step 12: 7,9,12-Decaketide intermediate 1 <=> 7,9,12-Decaketide intermediate 2. 7,9,12-Decaketide intermediate 1 + NADPH + H+ <=> 7,9,12-Decaketide intermediate 2 + NADP+ (R09263, EC 1.1.1.-). Catalysed by ketoreductase: C0216_31880.
Step 13: 7,9,12-Decaketide intermediate 2 <=> 7,9,12-Decaketide intermediate 3. Reaction R09266. No gene is listed for this step.
Step 14: 7,9,12-Decaketide intermediate 3 <=> Deoxynogalonate. Reaction R09325. No gene is listed for this step.
Step 15: From the product of step 10: 3,5,7,9,11,13,15,17,19-Nonaoxo-eicosanoyl-[acp] <=> 7,12-Decaketide intermediate 1. Reaction R09268. No gene is listed for this step.
Step 16: 7,12-Decaketide intermediate 1 <=> Decaketide tricyclic intermediate. Reaction R09350. No gene is listed for this step.
Step 17: From the product of step 10: 3,5,7,9,11,13,15,17,19-Nonaoxo-eicosanoyl-[acp] <=> 9,14-Decaketide intermediate 1. Reaction R09269. No gene is listed for this step.

[Heme biosynthesis, bacteria, glutamyl-tRNA => coproporphyrin III => heme (module M00926, complete in this genome)]
Step 1: L-Glutamyl-tRNA(Glu) <=> (S)-4-Amino-5-oxopentanoate. L-Glutamyl-tRNA(Glu) + NADPH + H+ <=> (S)-4-Amino-5-oxopentanoate + tRNA(Glu) + NADP+ (R04109, EC 1.2.1.70). Catalysed by glutamyl-tRNA reductase: C0216_02145.
Step 2: (S)-4-Amino-5-oxopentanoate <=> 5-Aminolevulinate. 5-Aminolevulinate <=> (S)-4-Amino-5-oxopentanoate (R02272, EC 5.4.3.8). Catalysed by glutamate-1-semialdehyde 2,1-aminomutase: hemL (C0216_02265).
Step 3: 5-Aminolevulinate <=> Porphobilinogen. 2 5-Aminolevulinate <=> Porphobilinogen + 2 H2O (R00036, EC 4.2.1.24). Catalysed by porphobilinogen synthase: C0216_02160.
Step 4: Porphobilinogen <=> Hydroxymethylbilane. 4 Porphobilinogen + H2O <=> Hydroxymethylbilane + 4 Ammonia (R00084, EC 2.5.1.61). Catalysed by hydroxymethylbilane synthase: C0216_02150.
Step 5: Hydroxymethylbilane <=> Uroporphyrinogen III. Hydroxymethylbilane <=> Uroporphyrinogen III + H2O (R03165, EC 4.2.1.75). Catalysed by uroporphyrinogen-III synthase: C0216_26795; uroporphyrinogen III methyltransferase / synthase: C0216_02155.
Step 6: Uroporphyrinogen III <=> Coproporphyrinogen III. Uroporphyrinogen III <=> Coproporphyrinogen III + 4 CO2 (R03197, EC 4.1.1.37). Catalysed by uroporphyrinogen decarboxylase: C0216_08965.
Step 7: Coproporphyrinogen III <=> Coproporphyrin III. Coproporphyrinogen III + 3 Oxygen <=> Coproporphyrin III + 3 Hydrogen peroxide (R04178, EC 1.3.3.15). Catalysed by protoporphyrinogen/coproporphyrinogen III oxidase: hemG (C0216_08980).
Step 8: Coproporphyrin III <=> Fe-coproporphyrin III. Fe-coproporphyrin III + 2 H+ <=> Coproporphyrin III + Fe2+ (R11329, EC 4.99.1.9). Catalysed by protoporphyrin/coproporphyrin ferrochelatase: C0216_07885.
Step 9: Fe-coproporphyrin III <=> Heme. Fe-coproporphyrin III + 2 Hydrogen peroxide <=> Heme + 2 CO2 + 4 H2O (R11522, EC 1.3.98.5). Catalysed by hydrogen peroxide-dependent heme synthase: C0216_08985.

[Deoxyribonucleotide biosynthesis, ADP/GDP/CDP/UDP => dATP/dGTP/dCTP/dUTP (module M00053, complete in this genome)]
Step 1: ADP <=> dADP. dADP + Thioredoxin disulfide + H2O <=> Thioredoxin + ADP (R02017, EC 1.17.4.1). Catalysed by ribonucleoside-diphosphate reductase alpha chain: C0216_05035, C0216_07510; ribonucleoside-diphosphate reductase beta chain: C0216_05030.
Step 2: dADP <=> dATP. ATP + dADP <=> ADP + dATP (R01137, EC 2.7.4.6). Catalysed by nucleoside-diphosphate kinase: C0216_25530.
Step 3: New starting compound: GDP <=> dGDP. dGDP + Thioredoxin disulfide + H2O <=> GDP + Thioredoxin (R02019, EC 1.17.4.1). Catalysed by ribonucleoside-diphosphate reductase alpha chain: C0216_05035, C0216_07510; ribonucleoside-diphosphate reductase beta chain: C0216_05030.
Step 4: dGDP <=> dGTP. ATP + dGDP <=> ADP + dGTP (R01857, EC 2.7.4.6). Catalysed by nucleoside-diphosphate kinase: C0216_25530.
Step 5: New starting compound: CDP <=> dCDP. dCDP + Thioredoxin disulfide + H2O <=> Thioredoxin + CDP (R02024, EC 1.17.4.1). Catalysed by ribonucleoside-diphosphate reductase alpha chain: C0216_05035, C0216_07510; ribonucleoside-diphosphate reductase beta chain: C0216_05030.
Step 6: dCDP <=> dCTP. ATP + dCDP <=> ADP + dCTP (R02326, EC 2.7.4.6). Catalysed by nucleoside-diphosphate kinase: C0216_25530.
Step 7: New starting compound: UDP <=> dUDP. dUDP + Thioredoxin disulfide + H2O <=> Thioredoxin + UDP (R02018, EC 1.17.4.1). Catalysed by ribonucleoside-diphosphate reductase alpha chain: C0216_05035, C0216_07510; ribonucleoside-diphosphate reductase beta chain: C0216_05030.
Step 8: dUDP <=> dUTP. ATP + dUDP <=> ADP + dUTP (R02331, EC 2.7.4.6). Catalysed by nucleoside-diphosphate kinase: C0216_25530.

[Siroheme biosynthesis, glutamyl-tRNA => siroheme (module M00846, complete in this genome)]
Step 1: L-Glutamyl-tRNA(Glu) <=> (S)-4-Amino-5-oxopentanoate. Reaction R04109 (C0216_02145), as in step 1 of module M00926.
Step 2: (S)-4-Amino-5-oxopentanoate <=> 5-Aminolevulinate. Reaction R02272 (hemL), as in step 2 of module M00926.
Step 3: 5-Aminolevulinate <=> Porphobilinogen. Reaction R00036 (C0216_02160), as in step 3 of module M00926.
Step 4: Porphobilinogen <=> Hydroxymethylbilane. Reaction R00084 (C0216_02150), as in step 4 of module M00926.
Step 5: Hydroxymethylbilane <=> Uroporphyrinogen III. Reaction R03165 (C0216_26795, C0216_02155), as in step 5 of module M00926.
Step 6: Uroporphyrinogen III <=> Precorrin 2. 2 S-Adenosyl-L-methionine + Uroporphyrinogen III <=> 2 S-Adenosyl-L-homocysteine + Precorrin 2 (R03194, EC 2.1.1.107). Catalysed by uroporphyrin-III C-methyltransferase / precorrin-2 dehydrogenase / sirohydrochlorin ferrochelatase: cobA (C0216_21190); uroporphyrinogen III methyltransferase / synthase: C0216_02155.
Step 7: Precorrin 2 <=> Sirohydrochlorin. Precorrin 2 + NAD+ <=> Sirohydrochlorin + NADH + H+ (R03947, EC 1.3.1.76). Catalysed by uroporphyrin-III C-methyltransferase / precorrin-2 dehydrogenase / sirohydrochlorin ferrochelatase: cobA.
Step 8: Sirohydrochlorin <=> Siroheme. Siroheme + 2 H+ <=> Fe2+ + Sirohydrochlorin (R02864, EC 4.99.1.4). Catalysed by uroporphyrin-III C-methyltransferase / precorrin-2 dehydrogenase / sirohydrochlorin ferrochelatase: cobA.

[UDP-MurNAc biosynthesis, Fru-6P => UDP-MurNAc (module M00995, complete in this genome)]
Step 1: D-Fructose 6-phosphate <=> D-Glucosamine 6-phosphate. L-Glutamine + D-Fructose 6-phosphate <=> L-Glutamate + D-Glucosamine 6-phosphate (R00768, EC 2.6.1.16). Catalysed by glutamine---fructose-6-phosphate transaminase (isomerizing): glmS (C0216_03105), glmS (C0216_26220).
Step 2: D-Glucosamine 6-phosphate <=> alpha-D-Glucosamine 1-phosphate. alpha-D-Glucosamine 1-phosphate <=> D-Glucosamine 6-phosphate (R02060, EC 5.4.2.10). Catalysed by phosphoglucosamine mutase: C0216_03090.
Step 3: alpha-D-Glucosamine 1-phosphate <=> N-Acetyl-alpha-D-glucosamine 1-phosphate. Acetyl-CoA + alpha-D-Glucosamine 1-phosphate <=> CoA + N-Acetyl-alpha-D-glucosamine 1-phosphate (R05332, EC 2.3.1.157). Catalysed by bifunctional UDP-N-acetylglucosamine pyrophosphorylase / glucosamine-1-phosphate N-acetyltransferase: glmU (C0216_27450).
Step 4: N-Acetyl-alpha-D-glucosamine 1-phosphate <=> UDP-N-acetyl-alpha-D-glucosamine. UTP + N-Acetyl-alpha-D-glucosamine 1-phosphate <=> Diphosphate + UDP-N-acetyl-alpha-D-glucosamine (R00416, EC 2.7.7.23). Catalysed by bifunctional UDP-N-acetylglucosamine pyrophosphorylase / glucosamine-1-phosphate N-acetyltransferase: glmU.
Step 5: UDP-N-acetyl-alpha-D-glucosamine <=> UDP-N-acetyl-3-(1-carboxyvinyl)-D-glucosamine. Phosphoenolpyruvate + UDP-N-acetyl-alpha-D-glucosamine <=> UDP-N-acetyl-3-(1-carboxyvinyl)-D-glucosamine + Orthophosphate (R00660, EC 2.5.1.7). Catalysed by UDP-N-acetylglucosamine 1-carboxyvinyltransferase: C0216_08835, murA (C0216_26765).
Step 6: UDP-N-acetyl-3-(1-carboxyvinyl)-D-glucosamine <=> UDP-N-acetylmuramate. UDP-N-acetylmuramate + NAD+ <=> UDP-N-acetyl-3-(1-carboxyvinyl)-D-glucosamine + NADH + H+ (R03191, EC 1.3.1.98). Catalysed by UDP-N-acetylmuramate dehydrogenase: C0216_02760. Alternatively: UDP-N-acetylmuramate + NADP+ <=> UDP-N-acetyl-3-(1-carboxyvinyl)-D-glucosamine + NADPH + H+ (R03192, EC 1.3.1.98). Catalysed by UDP-N-acetylmuramate dehydrogenase: C0216_02760.

[Glyoxylate cycle (module M00012, complete in this genome)]
Step 1: Acetyl-CoA + Oxaloacetate <=> Citrate. Reaction R00351 (C0216_07790, C0216_07795, C0216_26045, C0216_28445), as in step 1 of module M00009.
Step 2: Citrate <=> cis-Aconitate. Reaction R01325 (acnA), as in step 2 of module M00009.
Step 3: cis-Aconitate <=> Isocitrate. Reaction R01900 (acnA), as in step 2 of module M00009.
Step 4: Isocitrate <=> Glyoxylate. Isocitrate <=> Succinate + Glyoxylate (R00479, EC 4.1.3.1). Catalysed by isocitrate/methylisocitrate lyase: C0216_11530.
Step 5: Acetyl-CoA + Glyoxylate <=> (S)-Malate. (S)-Malate + CoA <=> Acetyl-CoA + H2O + Glyoxylate (R00472, EC 2.3.3.9). Catalysed by malate synthase: C0216_09655, C0216_11535.
Step 6: (S)-Malate <=> Oxaloacetate. Reaction R00342 (C0216_03430), as in step 10 of module M00009.

[NAD biosynthesis, aspartate => quinolinate => NAD (module M00115, complete in this genome)]
Step 1: L-Aspartate <=> Iminoaspartate. L-Aspartate + Oxygen <=> Iminoaspartate + Hydrogen peroxide (R00481, EC 1.4.3.16). Catalysed by L-aspartate oxidase: C0216_01885.
Step 2: Iminoaspartate <=> Quinolinate. Quinolinate + 2 H2O + Orthophosphate <=> Iminoaspartate + Glycerone phosphate (R04292, EC 2.5.1.72). Catalysed by quinolinate synthase: C0216_23835.
Step 3: Quinolinate <=> Nicotinate D-ribonucleotide. Nicotinate D-ribonucleotide + Diphosphate + CO2 <=> Quinolinate + 5-Phospho-alpha-D-ribose 1-diphosphate (R03348, EC 2.4.2.19). Catalysed by nicotinate-nucleotide pyrophosphorylase (carboxylating): C0216_01880.
Step 4: Nicotinate D-ribonucleotide <=> Deamino-NAD+. ATP + Nicotinate D-ribonucleotide <=> Diphosphate + Deamino-NAD+ (R03005, EC 2.7.7.18). Catalysed by nicotinate-nucleotide adenylyltransferase: C0216_25395.
Step 5: Deamino-NAD+ <=> NAD+. ATP + Deamino-NAD+ + Ammonia <=> AMP + Diphosphate + NAD+ (R00189, EC 6.3.1.5). Catalysed by NAD+ synthase: C0216_17045. Alternatively: ATP + Deamino-NAD+ + L-Glutamine + H2O <=> AMP + Diphosphate + NAD+ + L-Glutamate (R00257, EC 6.3.5.1). Catalysed by NAD+ synthase (glutamine-hydrolysing): C0216_24350.

[Threonine biosynthesis, aspartate => homoserine => threonine (module M00018, complete in this genome)]
Step 1: L-Aspartate <=> 4-Phospho-L-aspartate. Reaction R00480 (C0216_01375), as in step 1 of module M00016.
Step 2: 4-Phospho-L-aspartate <=> L-Aspartate 4-semialdehyde. Reaction R02291 (C0216_01380, C0216_25800), as in step 2 of module M00016.
Step 3: L-Aspartate 4-semialdehyde <=> L-Homoserine. L-Homoserine + NAD+ <=> L-Aspartate 4-semialdehyde + NADH + H+ (R01773, EC 1.1.1.3). Catalysed by homoserine dehydrogenase: C0216_05595. Alternatively: L-Homoserine + NADP+ <=> L-Aspartate 4-semialdehyde + NADPH + H+ (R01775, EC 1.1.1.3). Catalysed by homoserine dehydrogenase: C0216_05595.
Step 4: L-Homoserine <=> O-Phospho-L-homoserine. ATP + L-Homoserine <=> ADP + O-Phospho-L-homoserine (R01771, EC 2.7.1.39). Catalysed by homoserine kinase: C0216_05605.
Step 5: O-Phospho-L-homoserine <=> L-Threonine. O-Phospho-L-homoserine + H2O <=> L-Threonine + Orthophosphate (R01466, EC 4.2.3.1). Catalysed by threonine synthase: C0216_04420, C0216_05600, C0216_28825.

[Lycopene biosynthesis, geranylgeranyl-PP => lycopene (module M00097, complete in this genome)]
Step 1: Geranylgeranyl diphosphate <=> Prephytoene diphosphate. 2 Geranylgeranyl diphosphate <=> Diphosphate + Prephytoene diphosphate (R02065, EC 2.5.1.32). Catalysed by 15-cis-phytoene synthase: hpnD (C0216_10730), C0216_13445, C0216_14710.
Step 2: Prephytoene diphosphate <=> 15-cis-Phytoene. Prephytoene diphosphate <=> Diphosphate + 15-cis-Phytoene (R04218, EC 2.5.1.32). Catalysed by 15-cis-phytoene synthase: hpnD, C0216_13445, C0216_14710.
Step 3: 15-cis-Phytoene <=> 15,9'-dicis-Phytofluene. Reaction R09653. No gene is listed for this step.
Step 4: 15,9'-dicis-Phytofluene <=> 9,15,9'-tricis-zeta-Carotene. Reaction R09654. No gene is listed for this step.
Step 5: 9,15,9'-tricis-zeta-Carotene <=> 9,9'-dicis-zeta-Carotene. Reaction R09655. No gene is listed for this step.
Step 6: 9,9'-dicis-zeta-Carotene <=> 7,9,9'-tricis-Neurosporene. Reaction R09656. No gene is listed for this step.
Step 7: 7,9,9'-tricis-Neurosporene <=> 7,9,7',9'-tetracis-Lycopene. Reaction R09658. No gene is listed for this step.
Step 8: 7,9,7',9'-tetracis-Lycopene <=> Lycopene. Reaction R07512. No gene is listed for this step.
Step 9: From the product of step 2: 15-cis-Phytoene <=> all-trans-Phytofluene. 15-cis-Phytoene + Acceptor <=> all-trans-Phytofluene + Reduced acceptor (R09692, EC 1.3.99.28, 1.3.99.29, 1.3.99.31). Catalysed by phytoene desaturase: C0216_14705.
Step 10: all-trans-Phytofluene <=> all-trans-zeta-Carotene. all-trans-Phytofluene + Acceptor <=> all-trans-zeta-Carotene + Reduced acceptor (R04787, EC 1.3.99.28, 1.3.99.29, 1.3.99.31). Catalysed by phytoene desaturase: C0216_14705.
Step 11: all-trans-zeta-Carotene <=> all-trans-Neurosporene. all-trans-zeta-Carotene + Reduced acceptor + Oxygen <=> all-trans-Neurosporene + 2 H2O + Acceptor (R04798, EC 1.3.99.26, 1.3.99.28, 1.3.99.31). Catalysed by phytoene desaturase: C0216_14705.
Step 12: all-trans-Neurosporene <=> Lycopene. all-trans-Neurosporene + Reduced acceptor + Oxygen <=> Lycopene + Acceptor + 2 H2O (R04800, EC 1.3.99.26, 1.3.99.31). Catalysed by phytoene desaturase: C0216_14705.

[Pyrimidine deoxyribonucleotide biosynthesis, UDP => dTTP (module M00938, complete in this genome)]
Step 1: UDP <=> dUDP. Reaction R02018 (C0216_05035, C0216_07510, C0216_05030), as in step 7 of module M00053.
Step 2: dUDP <=> dUTP. Reaction R02331 (C0216_25530), as in step 8 of module M00053.
Step 3: dUTP <=> dUMP. dUTP + H2O <=> dUMP + Diphosphate (R02100, EC 3.6.1.23). Catalysed by dUTP diphosphatase: C0216_07925.
Step 4: dUMP <=> dTMP. 5,10-Methylenetetrahydrofolate + dUMP + NADPH + H+ <=> Tetrahydrofolate + dTMP + NADP+ (R06613, EC 2.1.1.148). Catalysed by thymidylate synthase (FAD): C0216_07230.
Step 5: dTMP <=> dTDP. ATP + dTMP <=> ADP + dTDP (R02094, EC 2.7.4.9). Catalysed by dTMP kinase: C0216_01645.
Step 6: dTDP <=> dTTP. ATP + dTDP <=> ADP + dTTP (R02093, EC 2.7.4.6). Catalysed by nucleoside-diphosphate kinase: C0216_25530.

[Menaquinone biosynthesis, futalosine pathway (module M00930, complete in this genome)]
Step 1: Chorismate <=> 3-[(1-Carboxyvinyl)oxy]benzoate. Chorismate <=> 3-[(1-Carboxyvinyl)oxy]benzoate + H2O (R10666, EC 4.2.1.151). Catalysed by chorismate dehydratase: C0216_02420.
Step 2: 3-[(1-Carboxyvinyl)oxy]benzoate <=> 6-Amino-6-deoxyfutalosine. S-Adenosyl-L-methionine + 3-[(1-Carboxyvinyl)oxy]benzoate + H2O <=> 6-Amino-6-deoxyfutalosine + L-Methionine + HCO3- (R10667, EC 2.5.1.120). Catalysed by aminodeoxyfutalosine synthase: C0216_02340.
Step 3: 6-Amino-6-deoxyfutalosine <=> Futalosine. 6-Amino-6-deoxyfutalosine + H2O <=> Futalosine + Ammonia (R10695, EC 3.5.4.40). Catalysed by aminodeoxyfutalosine deaminase: C0216_06925.
Step 4: Futalosine <=> Dehypoxanthine futalosine. Futalosine + H2O <=> Dehypoxanthine futalosine + Hypoxanthine (R08587, EC 3.2.2.26). Catalysed by futalosine hydrolase: C0216_28645.
Step 5: Dehypoxanthine futalosine <=> Cyclic dehypoxanthine futalosine. Dehypoxanthine futalosine + S-Adenosyl-L-methionine <=> Cyclic dehypoxanthine futalosine + 5'-Deoxyadenosine + L-Methionine (R08588, EC 1.21.98.1). Catalysed by cyclic dehypoxanthinyl futalosine synthase: mqnC (C0216_02430).
Step 6: Cyclic dehypoxanthine futalosine <=> 1,4-Dihydroxy-6-naphthoate. Cyclic dehypoxanthine futalosine <=> 1,4-Dihydroxy-6-naphthoate + Glycerone (R08589, EC 4.1.99.29). Catalysed by 5,8-dihydroxy-2-naphthoate synthase: C0216_28650.

[Ornithine-ammonia cycle (module M00978, complete in this genome)]
Step 1: Ammonia <=> L-Glutamine. ATP + L-Glutamate + Ammonia <=> ADP + Orthophosphate + L-Glutamine (R00253, EC 6.3.1.2). Catalysed by glutamine synthetase: C0216_21475, glnA (C0216_23975), C0216_24060, C0216_24310.
Step 2: L-Glutamine <=> Carbamoyl phosphate. 2 ATP + L-Glutamine + HCO3- + H2O <=> 2 ADP + Orthophosphate + L-Glutamate + Carbamoyl phosphate (R00575, EC 6.3.5.5). Catalysed by carbamoyl-phosphate synthase large subunit: carB (C0216_20805); carbamoyl-phosphate synthase small subunit: C0216_20810.
Step 3: Carbamoyl phosphate <=> L-Citrulline. Carbamoyl phosphate + L-Ornithine <=> Orthophosphate + L-Citrulline (R01398, EC 2.1.3.3). Catalysed by ornithine carbamoyltransferase: argF (C0216_08410).
Step 4: L-Citrulline <=> N-(L-Arginino)succinate. ATP + L-Citrulline + L-Aspartate <=> AMP + Diphosphate + N-(L-Arginino)succinate (R01954, EC 6.3.4.5). Catalysed by argininosuccinate synthase: C0216_21285.
Step 5: N-(L-Arginino)succinate <=> L-Arginine. N-(L-Arginino)succinate <=> Fumarate + L-Arginine (R01086, EC 4.3.2.1). Catalysed by argininosuccinate lyase: argH (C0216_21280), C0216_31650.
Step 6: L-Arginine <=> CO2 + Ammonia. L-Arginine + 2 H2O <=> L-Ornithine + CO2 + 2 Ammonia (R13308, EC 3.5.3.27). Catalysed by arginine dihydrolase: C0216_24440.

[Ornithine biosynthesis, glutamate => ornithine (module M00028, complete in this genome)]
Step 1: L-Glutamate <=> N-Acetyl-L-glutamate. Acetyl-CoA + L-Glutamate <=> CoA + N-Acetyl-L-glutamate (R00259, EC 2.3.1.1). Catalysed by amino-acid N-acetyltransferase: C0216_01920; glutamate N-acetyltransferase / amino-acid N-acetyltransferase: C0216_10075, C0216_21315; N-acetylglutamate synthase: C0216_04580.
Step 2: N-Acetyl-L-glutamate <=> N-Acetyl-L-glutamate 5-phosphate. ATP + N-Acetyl-L-glutamate <=> ADP + N-Acetyl-L-glutamate 5-phosphate (R02649, EC 2.7.2.8). Catalysed by acetylglutamate kinase: argB (C0216_10070), argB (C0216_21310).
Step 3: N-Acetyl-L-glutamate 5-phosphate <=> N-Acetyl-L-glutamate 5-semialdehyde. N-Acetyl-L-glutamate 5-semialdehyde + Orthophosphate + NADP+ <=> N-Acetyl-L-glutamate 5-phosphate + NADPH + H+ (R03443, EC 1.2.1.38). Catalysed by N-acetyl-gamma-glutamyl-phosphate reductase: C0216_10080, C0216_21320.
Step 4: N-Acetyl-L-glutamate 5-semialdehyde <=> N-Acetylornithine. N-Acetylornithine + 2-Oxoglutarate <=> N-Acetyl-L-glutamate 5-semialdehyde + L-Glutamate (R02283, EC 2.6.1.11). Catalysed by acetylornithine/N-succinyldiaminopimelate aminotransferase: C0216_21305.
Step 5: N-Acetylornithine <=> L-Ornithine. N-Acetylornithine + L-Glutamate <=> L-Ornithine + N-Acetyl-L-glutamate (R02282, EC 2.3.1.35). Catalysed by glutamate N-acetyltransferase / amino-acid N-acetyltransferase: C0216_10075, C0216_21315.

[Guanine ribonucleotide biosynthesis, IMP => GDP,GTP (module M00050, complete in this genome)]
Step 1: IMP <=> Xanthosine 5'-phosphate. IMP + NAD+ + H2O <=> Xanthosine 5'-phosphate + NADH + H+ (R01130, EC 1.1.1.205). Catalysed by IMP dehydrogenase: C0216_03230, C0216_03235.
Step 2: Xanthosine 5'-phosphate <=> GMP. ATP + Xanthosine 5'-phosphate + Ammonia <=> AMP + Diphosphate + GMP (R01230, EC 6.3.5.2). Catalysed by GMP synthase (glutamine-hydrolysing): C0216_03280. Alternatively: ATP + Xanthosine 5'-phosphate + L-Glutamine + H2O <=> AMP + Diphosphate + GMP + L-Glutamate (R01231, EC 6.3.5.2). Catalysed by GMP synthase (glutamine-hydrolysing): C0216_03280.
Step 3: GMP <=> GDP. ATP + GMP <=> ADP + GDP (R00332, EC 2.7.4.8). Catalysed by guanylate kinase: C0216_20785.
Step 4: GDP <=> GTP. ATP + GDP <=> ADP + GTP (R00330, EC 2.7.4.6). Catalysed by nucleoside-diphosphate kinase: C0216_25530.

[Pyrimidine ribonucleotide biosynthesis, UMP => UDP/UTP,CDP/CTP (module M00052, complete in this genome)]
Step 1: UMP <=> UDP. ATP + UMP <=> ADP + UDP (R00158, EC 2.7.4.22). Catalysed by uridylate kinase: C0216_06845.
Step 2: UDP <=> UTP. ATP + UDP <=> ADP + UTP (R00156, EC 2.7.4.6). Catalysed by nucleoside-diphosphate kinase: C0216_25530.
Step 3: UTP <=> CTP. ATP + UTP + Ammonia <=> ADP + Orthophosphate + CTP (R00571, EC 6.3.4.2). Catalysed by CTP synthase: C0216_22160. Alternatively: ATP + UTP + L-Glutamine + H2O <=> ADP + Orthophosphate + CTP + L-Glutamate (R00573, EC 6.3.4.2). Catalysed by CTP synthase: C0216_22160.
Step 4: CTP <=> CDP. ATP + CDP <=> ADP + CTP (R00570, EC 2.7.4.6). Catalysed by nucleoside-diphosphate kinase: C0216_25530.

[Ectoine biosynthesis, aspartate => ectoine (module M00033, complete in this genome)]
Step 1: L-Aspartate <=> 4-Phospho-L-aspartate. Reaction R00480 (C0216_01375), as in step 1 of module M00016.
Step 2: 4-Phospho-L-aspartate <=> L-Aspartate 4-semialdehyde. Reaction R02291 (C0216_01380, C0216_25800), as in step 2 of module M00016.
